Path2Models BMID000000142387: Galactose metabolism
Organism: Spirochaeta africana (strain ATCC 700263 / DSM 8902 / Z-7692)
22 reactions and 15 genes.
The model assigns no subsystems; reactions are grouped by the KEGG pathway of their KEGG reaction, so a group may be only a fragment of its pathway. Arrows are two-way because the pipeline did not curate directions.

1. alpha-D-Glucose 1-phosphate 1,6-phosphomutase, EC 5.4.2.10, 5.4.2.2, 5.4.2.5, 5.4.2.6, 5.4.2.8
   alpha-D-glucose 6-phosphate(2-) ⇌ alpha-D-glucose 1-phosphate(2-)  (intracellular)
   Genes: Spiaf_0830
   KEGG R00959

2. UTP:alpha-D-glucose-1-phosphate uridylyltransferase, EC 2.7.7.9
   H(+) + diphosphate(3-) + UDP-D-glucose(2-) ⇌ H(+) + UTP (3-) + alpha-D-glucose 1-phosphate(2-)  (intracellular)
   Genes: Spiaf_0260
   KEGG R00289

3. UTP:D-Tagatose 6-phosphate 1-phosphotransferase, EC 2.7.1.11
   2 H(+) + D-tagatose 1,6-bisphosphate + UDP ⇌ UTP (3-) + D-tagatofuranose 6-phosphate(2-)  (intracellular)
   Genes: Spiaf_0482 or Spiaf_2436
   KEGG R03238

4. ATP:D-tagatose-6-phosphate 1-phosphotransferase, EC 2.7.1.11, 2.7.1.144, 2.7.1.145, 2.7.1.56
   H(+) + D-tagatose 1,6-bisphosphate + ADP ⇌ ATP + D-tagatofuranose 6-phosphate(2-)  (intracellular)
   Genes: Spiaf_0482 or Spiaf_2436
   KEGG R03236

5. CTP:D-Tagatose 6-phosphate 1-phosphotransferase, EC 2.7.1.11
   2 H(+) + D-tagatose 1,6-bisphosphate + CDP ⇌ CTP(3-) + D-tagatofuranose 6-phosphate(2-)  (intracellular)
   Genes: Spiaf_0482 or Spiaf_2436
   KEGG R03237

6. ITP:D-Tagatose 6-phosphate 1-phosphotransferase, EC 2.7.1.11
   2 H(+) + D-tagatose 1,6-bisphosphate + IDP ⇌ ITP(3-) + D-tagatofuranose 6-phosphate(2-)  (intracellular)
   Genes: Spiaf_0482 or Spiaf_2436
   KEGG R03239

7. ATP:alpha-D-glucose 6-phosphotransferase, EC 2.7.1.1, 2.7.1.2
   H(+) + alpha-D-glucose 6-phosphate(2-) + ADP ⇌ ATP + alpha-D-glucose  (intracellular)
   Genes: Spiaf_1278 or Spiaf_2818
   KEGG R01786

8. alpha-D-Glucose 6-phosphate phosphohydrolase, EC 3.1.3.9
   H2O + alpha-D-glucose 6-phosphate(2-) ⇌ phosphate + alpha-D-glucose  (intracellular)
   Genes: Spiaf_1278 or Spiaf_2818
   KEGG R01788

9. Raffinose galactohydrolase, EC 3.2.1.22
   H2O + raffinose ⇌ sucrose + D-galactopyranose  (intracellular)
   Genes: Spiaf_0279
   KEGG R01103, R06070

10. R03634, EC 3.2.1.22
   raffinose + D-galactopyranose ⇌ stachyose + H2O  (intracellular)
   Genes: Spiaf_0279
   KEGG R03634, R06152

11. Stachyose fructohydrolase, EC 3.2.1.26
   stachyose + H2O ⇌ beta-D-fructofuranose + manninotriose  (intracellular)
   Genes: Spiaf_1283
   KEGG R03635, R06101

12. R05549, EC 3.2.1.22
   melibiose + D-galactopyranose ⇌ manninotriose + H2O  (intracellular)
   Genes: Spiaf_0279
   KEGG R05549, R06096

13. sucrose glucohydrolase, EC 3.2.1.10, 3.2.1.20, 3.2.1.26, 3.2.1.48
   sucrose + H2O ⇌ beta-D-fructofuranose + D-glucopyranose  (intracellular)
   Genes: Spiaf_0135 or Spiaf_1105 or Spiaf_2481
   KEGG R00801, R06087

14. Raffinose fructohydrolase, EC 3.2.1.26
   H2O + raffinose ⇌ melibiose + beta-D-fructofuranose  (intracellular)
   Genes: Spiaf_1283
   KEGG R02410, R06100

15. melibiose galactohydrolase, EC 3.2.1.20, 3.2.1.22
   melibiose + H2O ⇌ D-glucopyranose + D-galactopyranose  (intracellular)
   Genes: Spiaf_0279
   KEGG R01101, R06091

16. Galactosylglycerol galactohydrolase, EC 3.2.1.22
   H2O + 3-beta-D-galactosyl-sn-glycerol ⇌ alditol + D-galactopyranose  (intracellular)
   Genes: Spiaf_0279
   KEGG R01104

17. Epimelibiose galactohydrolase, EC 3.2.1.22
   H2O + Epimelibiose ⇌ D-mannopyranose + D-galactopyranose  (intracellular)
   Genes: Spiaf_0279
   KEGG R01329, R06142

18. Melibiitol galactohydrolase, EC 3.2.1.22
   H2O + 1-O-β-D-glucopyranosyl-D-mannitol ⇌ D-glucitol + D-galactopyranose  (intracellular)
   Genes: Spiaf_0279
   KEGG R02926

19. 3-O-alpha-D-Galactosyl-1D-myo-inositol galactohydrolase, EC 3.2.1.22
   H2O + alpha-D-galactosyl-(1->3)-1D-myo-inositol ⇌ myo-inositol + D-galactopyranose  (intracellular)
   Genes: Spiaf_0279
   KEGG R01194, R06093

20. ATP:D-galactose 1-phosphotransferase, EC 2.7.1.6
   H(+) + alpha-D-galactose 1-phosphate(2-) + ADP ⇌ ATP + D-galactopyranose  (intracellular)
   Genes: Spiaf_1934 or Spiaf_2395
   KEGG R01092

21. Galactan galactohydrolase, EC 3.2.1.23
   H2O + galactan ⇌ galactan + D-galactopyranose  (intracellular)
   Genes: Spiaf_2392
   KEGG R01105, R06202

22. UDP-glucose 4-epimerase, EC 5.1.3.2
   UDP-D-glucose(2-) ⇌ UDP-alpha-D-galactose  (intracellular)
   Genes: Spiaf_2394
   KEGG R00291

Genes: Spiaf_0830, Spiaf_1278, Spiaf_2818, Spiaf_0260, Spiaf_0279, Spiaf_0482, Spiaf_2436, Spiaf_1283, Spiaf_0135, Spiaf_1105, Spiaf_2481, Spiaf_2394, Spiaf_1934, Spiaf_2395, Spiaf_2392